Efferocytosis - Porphyrobacter sp. CACIAM 03H1
KEGG pathway porc04148
Organism: Porphyrobacter sp. CACIAM 03H1 (Prokaryotes > Bacteria > Alphaproteobacteria > Porphyrobacter)
Projected from a reference pathway through KEGG orthologs, so not all of it need apply to this organism.
Only part of this genome's gene assignments is listed here.
Class: Cellular Processes > Transport and catabolism

[Genes]
- petA (CBR61_00650): ubiquinol-cytochrome c reductase iron-sulfur subunit [K00411; EC 7.1.1.8]
